Pentose and glucuronate interconversions in Homo sapiens
Subsystem of model (SysBioChalmers/EnzymeConstrained_humanModels), a genome-scale metabolic model of Homo sapiens. It holds 13 reactions and 13 genes.

reaction | equation | compartment | EC | gene rule | PMID
HMR_4592 | D-xylose + H+ + NADPH ⇌ NADP+ + xylitol | cytosol | 1.1.1.21 | AKR1B1 or AKR1B10 | -
HMR_4591 | NAD+ + xylitol → H+ + L-xylulose + NADH | cytosol | 1.1.1.15 | PECR or MECR | 13373783
HMR_4590 | H+ + L-xylulose + NADPH → NADP+ + xylitol | cytosol | 1.1.1.10 | DCXR | 28341, 4397414, 6821187
HMR_4593 | NAD+ + xylitol → D-xylulose + H+ + NADH | cytosol | 1.1.1.9 | SORD | -
HMR_4595 | ADP + D-xylulose-5-phosphate + H+ ⇌ ATP + D-xylulose | cytosol | 2.7.1.17 | XYLB | -
HMR_8342 | H+ + L-xylulose + NADH ⇌ L-arabitol + NAD+ | cytosol | - | - | -
HMR_8341 | H+ + L-arabinose + NADPH → L-arabitol + NADP+ | cytosol | 1.1.1.21, 1.1.1.2 | AKR7A2 or AKR1B1 or AKR1A1 | -
HMR_8344 | glucuronate + H+ + NADPH ⇌ L-gulonate + NADP+ | endoplasmic reticulum | - | AKR1A1 | -
HMR_8352 | 3-dehydro-L-gulonate + H+ + NADH ⇌ L-gulonate + NAD+ | cytosol | - | CRYL1 | -
HMR_6537 | glucuronate + H+ + NADPH ⇌ L-gulonate + NADP+ | cytosol | 1.1.1.2 | AKR1A1 | 1748675
HMR_8726 | ATP + D-ribulose → ADP + H+ + ribulose-5-phosphate | cytosol | - | RBKS | -
HMR_8727 | H2O + UDP-glucuronate → D-glucuronate 1-phosphate + 2 H+ + UMP | cytosol | 2.4.1.117 | ALG5 | -
HMR_8729 | H2O + UDP-glucuronate → glucuronate + H+ + UDP | cytosol | 4.1.1.35 | UXS1 | -

Genes: DCXR, PECR, MECR, AKR1B1, AKR1B10, SORD, XYLB, AKR7A2, AKR1A1, CRYL1, RBKS, ALG5, UXS1